Biosynthesis of vancomycin group antibiotics in Lactobacillus acidophilus (strain 30SC)
Subsystem of Path2Models BMID000000140776, a genome-scale metabolic model of Lactobacillus acidophilus (strain 30SC). It holds 1 reaction and 1 gene.
The model assigns no subsystems; reactions are grouped by the KEGG pathway of their KEGG reaction, so a group may be only a fragment of its pathway. Arrows are two-way because the pipeline did not curate directions.

reaction | equation | compartment | EC | gene rule | PMID
dTDPglucose 4,6-hydro-lyase | H2O + dTDP-4-dehydro-6-deoxy-alpha-D-glucose <-> dTDP-alpha-D-glucose | intracellular | 4.2.1.46 | MetaCyc_GHOY_1595_MONOMER | -